NAD Metabolism in an organism or community that the file does not name
Subsystem of B_fragilis_HM_714 (behzadk/ParaGEM), a genome-scale metabolic model of an organism or community that the file does not name. It holds 6 reactions and 7 genes.
The model file names no subsystems; reactions are grouped by the subsystem or pathway that their identifiers have in BiGG, VMH, KEGG or MetaCyc, so a group may be only a fragment of its pathway.

- ATP + Deamino-NAD+ + L-Glutamine + H2O -> AMP + L-Glutamate + H+ + NAD+ + Diphosphate in the cytosol. Nicotinate-mononucleotide adenylyltransferase (EC 6.3.5.1), encoded by EIY97277_1.
- H2O + NMN -> Phosphate + N Ribosylnicotinamide C11H15N2O5 in the cytosol. Nicotinamide ribonucleotide phosphohydrolase (EC 3.1.3.5), encoded by EIY89706_1 or EIY94413_1 or EIZ01588_1 or EIZ01589_1.
- Phosphate + N Ribosylnicotinamide C11H15N2O5 <-> H+ + Nicotinamide + Alpha-D-Ribose 1-phosphate in the cytosol. Purine nucleoside phosphorylase (EC 2.4.2.1), encoded by EIY95621_1 or EIZ00909_1.
- H+ + Nicotinate + Alpha-D-Ribose 1-phosphate -> Phosphate + Nicotinate D-ribonucleoside in the cytosol. Nucleotide phosphatase (EC 2.4.2.1), encoded by EIY95621_1.
- ATP + Nicotinate D-ribonucleoside -> ADP + H+ + Nicotinate D-ribonucleotide in the cytosol. Nicotinate D-ribonucleotide synthase (ATP) (EC 2.7.1.173), encoded by EIY94413_1 or EIZ01588_1 or EIZ01589_1.
- H2O + Nicotinate D-ribonucleotide -> Phosphate + Nicotinate D-ribonucleoside in the cytosol. 5'-nucleotidase (EC 3.1.3.5), encoded by EIY89706_1.